One subsystem of 380_genome (pavan-kumar-s/community_modelling), a genome-scale metabolic model of an organism or community that the file does not name: 15 reactions and 2 genes.

1. ATP:2'-deoxy-5-hydroxymethylcytidine-5'-diphosphate phosphotransferase, EC 2.7.4.6
   ATP + 2'-Deoxy-5-hydroxymethylcytidine-5'-diphosphate <-> ADP + 2'-Deoxy-5-hydroxymethylcytidine-5'-triphosphate  (cytosol)
   Genes: NODE_6_264900_265538

2. ATP:UDP phosphotransferase, EC 2.7.4.6
   ATP + UDP <-> ADP + UTP  (cytosol)
   Genes: NODE_6_264900_265538

3. ATP:GDP phosphotransferase, EC 2.7.4.6
   ATP + GDP <-> ADP + GTP  (cytosol)
   Genes: NODE_6_264900_265538

4. ATP:nucleoside-diphosphate phosphotransferase, EC 2.7.4.6
   ATP + NDP <-> ADP + NTP  (cytosol)
   Genes: NODE_6_264900_265538

5. ATP:CDP phosphotransferase, EC 2.7.4.6
   ATP + CDP <-> ADP + CTP  (cytosol)
   Genes: NODE_6_264900_265538

6. ATP:IDP phosphotransferase, EC 2.7.4.6
   ATP + IDP <-> ADP + ITP  (cytosol)
   Genes: NODE_6_264900_265538

7. ATP:dADP phosphotransferase, EC 2.7.4.6
   ATP + dADP <-> ADP + dATP  (cytosol)
   Genes: NODE_6_264900_265538

8. ATP:dGDP phosphotransferase, EC 2.7.4.6
   ATP + dGDP <-> ADP + dGTP  (cytosol)
   Genes: NODE_6_264900_265538

9. ATP:dTMP phosphotransferase, EC 2.7.4.12, 2.7.4.13, 2.7.4.9
   H+ + ATP + dTMP <-> ADP + dTDP  (cytosol)

10. ATP:dTDP phosphotransferase, EC 2.7.4.6
   ATP + dTDP <-> ADP + TTP  (cytosol)
   Genes: NODE_6_264900_265538

11. ATP:dUMP phosphotransferase, EC 2.7.4.12, 2.7.4.13, 2.7.4.9
   H+ + ATP + dUMP <-> ADP + dUDP  (cytosol)

12. ATP:dUDP phosphotransferase, EC 2.7.4.6
   ATP + dUDP <-> ADP + dUTP  (cytosol)
   Genes: NODE_6_264900_265538

13. ATP:dCDP phosphotransferase, EC 2.7.4.6
   ATP + dCDP <-> ADP + dCTP  (cytosol)
   Genes: NODE_6_264900_265538

14. ATP:dIDP phosphotransferase, EC 2.7.4.6
   ATP + dIDP <-> ADP + dITP  (cytosol)
   Genes: NODE_6_264900_265538

15. ATP:deoxynucleoside-phosphate phosphotransferase, EC 2.7.4.25, 2.7.4.14, 2.7.4.13
   ATP + Deoxynucleoside phosphate <-> ADP + Deoxynucleoside diphosphate  (cytosol)
   Genes: NODE_4_355719_355084

Subsystem: pyrimidine deoxyribonucleotide phosphorylation